Glycerophospholipid Metabolism in Klebsiella pneumoniae strain KP12773 (part 2 of 2)
Subsystem of iYL1228 strain model KP12773, a genome-scale metabolic model of Klebsiella pneumoniae strain KP12773. It holds 197 reactions and 20 genes.

- 2 Phosphatidylglycerol (ditetradec-7-enoyl, n-C14:1) ⇌ Cardiolipin (tetratetradec-7-enoyl, n-C14:1) + Glycerol in the periplasm. Cardiolipin synthase (periplasmic, n-C14:1), encoded by ybhO or cls.
- 2 Phosphatidylglycerol (dihexadecanoyl, n-C16:0) ⇌ Cardiolipin (tetrahexadecanoyl, n-C16:0) + Glycerol in the periplasm. Cardiolipin synthase (periplasmic, n-C16:0), encoded by ybhO or cls.
- 2 Phosphatidylglycerol (dihexadec-9-enoyl, n-C16:1) ⇌ Cardiolipin (tetrahexadec-9-enoyl, n-C16:1) + Glycerol in the periplasm. Cardiolipin synthase (periplasmic, n-C16:1), encoded by ybhO or cls.
- 2 Phosphatidylglycerol (dioctadecanoyl, n-C18:0) ⇌ Cardiolipin (tetraoctadecanoyl, n-C18:0) + Glycerol in the periplasm. Cardiolipin synthase (periplasmic, n-C18:0), encoded by ybhO or cls.
- 2 Phosphatidylglycerol (dioctadec-11-enoyl, n-C18:1) ⇌ Cardiolipin (tetraoctadec-11-enoyl, n-C18:1) + Glycerol in the periplasm. Cardiolipin synthase (periplasmic, n-C18:1), encoded by cls or ybhO.
- Sn-Glycero-3-phospho-1-inositol + H2O → Glycerol 3-phosphate + H+ + Myo-Inositol in the cytosol. Glycerophosphodiester phosphodiesterase (Glycerophosphoinositol) (EC 3.1.4.44), encoded by ugpQ.
- Sn-Glycero-3-phospho-1-inositol + H2O → Glycerol 3-phosphate + H+ + Myo-Inositol in the periplasm. Glycerophosphodiester phosphodiesterase (Glycerophosphoinositol) (EC 3.1.4.44), encoded by glpQ.
- 2-dodecanoyl-sn-glycerol 3-phosphate + H2O → Dodecanoate (n-C12:0) + Glycerol 3-phosphate + 2 H+ in the cytosol. Lysophospholipase L2 (2-acylglycerophosphotidate, n-C12:0) (EC 3.1.1.5), encoded by pldB.
- 2-Acyl-sn-glycero-3-phosphoethanolamine (n-C12:0) + ATP C10H12N5O13P3 + Dodecanoate (n-C12:0) → AMP C10H12N5O7P + Phosphatidylethanolamine (didodecanoyl, n-C12:0) + Diphosphate in the cytosol. 2-acyl-glycerophospho-ethanolamine acyltransferase (n-C12:0), encoded by aas.
- 2-Acyl-sn-glycero-3-phosphoglycerol (n-C12:0) + ATP C10H12N5O13P3 + Dodecanoate (n-C12:0) → AMP C10H12N5O7P + Phosphatidylglycerol (didodecanoyl, n-C12:0) + Diphosphate in the cytosol. 2-acyl-glycerophospho-glycerol acyltransferase (n-C12:0), encoded by aas.
- 2-tetradecanoyl-sn-glycerol 3-phosphate + H2O → Glycerol 3-phosphate + 2 H+ + Tetradecanoate (n-C14:0) in the cytosol. Lysophospholipase L2 (2-acylglycerophosphotidate, n-C14:0) (EC 3.1.1.5), encoded by pldB.
- 2-Acyl-sn-glycero-3-phosphoethanolamine (n-C14:0) + ATP C10H12N5O13P3 + Tetradecanoate (n-C14:0) → AMP C10H12N5O7P + Phosphatidylethanolamine (ditetradecanoyl, n-C14:0) + Diphosphate in the cytosol. 2-acyl-glycerophospho-ethanolamine acyltransferase (n-C14:0), encoded by aas.
- 2-Acyl-sn-glycero-3-phosphoglycerol (n-C14:0) + ATP C10H12N5O13P3 + Tetradecanoate (n-C14:0) → AMP C10H12N5O7P + Phosphatidylglycerol (ditetradecanoyl, n-C14:0) + Diphosphate in the cytosol. 2-acyl-glycerophospho-glycerol acyltransferase (n-C14:0), encoded by aas.
- 2-tetradec-7-enoyl-sn-glycerol 3-phosphate + H2O → Glycerol 3-phosphate + 2 H+ + Tetradecenoate (n-C14:1) in the cytosol. Lysophospholipase L2 (2-acylglycerophosphotidate, n-C14:1) (EC 3.1.1.5), encoded by pldB.
- 2-Acyl-sn-glycero-3-phosphoethanolamine (n-C14:1) + ATP C10H12N5O13P3 + Tetradecenoate (n-C14:1) → AMP C10H12N5O7P + Phosphatidylethanolamine (ditetradec-7-enoyl, n-C14:1) + Diphosphate in the cytosol. 2-acyl-glycerophospho-ethanolamine acyltransferase (n-C14:1), encoded by aas.
- 2-Acyl-sn-glycero-3-phosphoglycerol (n-C14:1) + ATP C10H12N5O13P3 + Tetradecenoate (n-C14:1) → AMP C10H12N5O7P + Phosphatidylglycerol (ditetradec-7-enoyl, n-C14:1) + Diphosphate in the cytosol. 2-acyl-glycerophospho-glycerol acyltransferase (n-C14:1), encoded by aas.
- 2-hexadecanoyl-sn-glycerol 3-phosphate + H2O → Glycerol 3-phosphate + 2 H+ + Hexadecanoate (n-C16:0) in the cytosol. Lysophospholipase L2 (2-acylglycerophosphotidate, n-C16:0) (EC 3.1.1.5), encoded by pldB.
- 2-Acyl-sn-glycero-3-phosphoethanolamine (n-C16:0) + ATP C10H12N5O13P3 + Hexadecanoate (n-C16:0) → AMP C10H12N5O7P + Phosphatidylethanolamine (dihexadecanoyl, n-C16:0) + Diphosphate in the cytosol. 2-acyl-glycerophospho-ethanolamine acyltransferase (n-C16:0) (EC 2.3.1.40), encoded by aas.
- 2-Acyl-sn-glycero-3-phosphoglycerol (n-C16:0) + ATP C10H12N5O13P3 + Hexadecanoate (n-C16:0) → AMP C10H12N5O7P + Phosphatidylglycerol (dihexadecanoyl, n-C16:0) + Diphosphate in the cytosol. 2-acyl-glycerophospho-glycerol acyltransferase (n-C16:0), encoded by aas.
- 2-hexadec-9-enoyl-sn-glycerol 3-phosphate + H2O → Glycerol 3-phosphate + 2 H+ + Hexadecenoate (n-C16:1) in the cytosol. Lysophospholipase L2 (2-acylglycerophosphotidate, n-C16:1), encoded by pldB.
- 2-Acyl-sn-glycero-3-phosphoethanolamine (n-C16:1) + ATP C10H12N5O13P3 + Hexadecenoate (n-C16:1) → AMP C10H12N5O7P + Phosphatidylethanolamine (dihexadec-9enoyl, n-C16:1) + Diphosphate in the cytosol. 2-acyl-glycerophospho-ethanolamine acyltransferase (n-C16:1), encoded by aas.
- 2-Acyl-sn-glycero-3-phosphoglycerol (n-C16:1) + ATP C10H12N5O13P3 + Hexadecenoate (n-C16:1) → AMP C10H12N5O7P + Phosphatidylglycerol (dihexadec-9-enoyl, n-C16:1) + Diphosphate in the cytosol. 2-acyl-glycerophospho-glycerol acyltransferase (n-C16:1), encoded by aas.
- 2-octadecanoyl-sn-glycerol 3-phosphate + H2O → Glycerol 3-phosphate + 2 H+ + Octadecanoate (n-C18:0) in the cytosol. Lysophospholipase L2 (2-acylglycerophosphotidate, n-C18:0) (EC 3.1.1.5), encoded by pldB.
- 2-Acyl-sn-glycero-3-phosphoethanolamine (n-C18:0) + ATP C10H12N5O13P3 + Octadecanoate (n-C18:0) → AMP C10H12N5O7P + Phosphatidylethanolamine (dioctadecanoyl, n-C18:0) + Diphosphate in the cytosol. 2-acyl-glycerophospho-ethanolamine acyltransferase (n-C18:0) (EC 2.3.1.40), encoded by aas.
- 2-Acyl-sn-glycero-3-phosphoglycerol (n-C18:0) + ATP C10H12N5O13P3 + Octadecanoate (n-C18:0) → AMP C10H12N5O7P + Phosphatidylglycerol (dioctadecanoyl, n-C18:0) + Diphosphate in the cytosol. 2-acyl-glycerophospho-glycerol acyltransferase (n-C18:0), encoded by aas.
- 2-octadec-11-enoyl-sn-glycerol 3-phosphate + H2O → Glycerol 3-phosphate + 2 H+ + Octadecenoate (n-C18:1) in the cytosol. Lysophospholipase L2 (2-acylglycerophosphotidate, n-C18:1), encoded by pldB.
- 2-Acyl-sn-glycero-3-phosphoethanolamine (n-C18:1) + ATP C10H12N5O13P3 + Octadecenoate (n-C18:1) → AMP C10H12N5O7P + Phosphatidylethanolamine (dioctadec-11-enoyl, n-C18:1) + Diphosphate in the cytosol. 2-acyl-glycerophospho-ethanolamine acyltransferase (n-C18:1), encoded by aas.
- 2-Acyl-sn-glycero-3-phosphoglycerol (n-C18:1) + ATP C10H12N5O13P3 + Octadecenoate (n-C18:1) → AMP C10H12N5O7P + Phosphatidylglycerol (dioctadec-11-enoyl, n-C18:1) + Diphosphate in the cytosol. 2-acyl-glycerophospho-glycerol acyltransferase (n-C18:1), encoded by aas.
- 2-Acyl-sn-glycero-3-phosphoethanolamine (n-C12:0) + H2O → Dodecanoate (n-C12:0) + Sn-Glycero-3-phosphoethanolamine + H+ in the cytosol. Lysophospholipase L2 (2-acylglycerophosphoethanolamine, n-C12:0), encoded by pldB.
- 2-Acyl-sn-glycero-3-phosphoethanolamine (n-C14:0) + H2O → Sn-Glycero-3-phosphoethanolamine + H+ + Tetradecanoate (n-C14:0) in the cytosol. Lysophospholipase L2 (2-acylglycerophosphoethanolamine, n-C14:0), encoded by pldB.
- 2-Acyl-sn-glycero-3-phosphoethanolamine (n-C14:1) + H2O → Sn-Glycero-3-phosphoethanolamine + H+ + Tetradecenoate (n-C14:1) in the cytosol. Lysophospholipase L2 (2-acylglycerophosphoethanolamine, n-C14:1), encoded by pldB.
- 2-Acyl-sn-glycero-3-phosphoethanolamine (n-C16:0) + H2O → Sn-Glycero-3-phosphoethanolamine + H+ + Hexadecanoate (n-C16:0) in the cytosol. Lysophospholipase L2 (2-acylglycerophosphoethanolamine, n-C16:0) (EC 3.1.1.5), encoded by pldB.
- 2-Acyl-sn-glycero-3-phosphoethanolamine (n-C16:1) + H2O → Sn-Glycero-3-phosphoethanolamine + H+ + Hexadecenoate (n-C16:1) in the cytosol. Lysophospholipase L2 (2-acylglycerophosphoethanolamine, n-C16:1), encoded by pldB.
- 2-Acyl-sn-glycero-3-phosphoethanolamine (n-C18:0) + H2O → Sn-Glycero-3-phosphoethanolamine + H+ + Octadecanoate (n-C18:0) in the cytosol. Lysophospholipase L2 (2-acylglycerophosphoethanolamine, n-C18:0) (EC 3.1.1.5), encoded by pldB.
- 2-Acyl-sn-glycero-3-phosphoethanolamine (n-C18:1) + H2O → Sn-Glycero-3-phosphoethanolamine + H+ + Octadecenoate (n-C18:1) in the cytosol. Lysophospholipase L2 (2-acylglycerophosphoethanolamine, n-C18:1), encoded by pldB.
- 2-Acyl-sn-glycero-3-phosphoglycerol (n-C12:0) + H2O → Dodecanoate (n-C12:0) + Glycerophosphoglycerol + H+ in the cytosol. Lysophospholipase L2 (2-acylglycerophosphoglycerol, n-C12:0), encoded by pldB.
- 2-Acyl-sn-glycero-3-phosphoglycerol (n-C14:0) + H2O → Glycerophosphoglycerol + H+ + Tetradecanoate (n-C14:0) in the cytosol. Lysophospholipase L2 (2-acylglycerophosphoglycerol, n-C14:0), encoded by pldB.
- 2-Acyl-sn-glycero-3-phosphoglycerol (n-C14:1) + H2O → Glycerophosphoglycerol + H+ + Tetradecenoate (n-C14:1) in the cytosol. Lysophospholipase L2 (2-acylglycerophosphoglycerol, n-C14:1), encoded by pldB.
- 2-Acyl-sn-glycero-3-phosphoglycerol (n-C16:0) + H2O → Glycerophosphoglycerol + H+ + Hexadecanoate (n-C16:0) in the cytosol. Lysophospholipase L2 (2-acylglycerophosphoglycerol, n-C16:0), encoded by pldB.
- 2-Acyl-sn-glycero-3-phosphoglycerol (n-C16:1) + H2O → Glycerophosphoglycerol + H+ + Hexadecenoate (n-C16:1) in the cytosol. Lysophospholipase L2 (2-acylglycerophosphoglycerol, n-C16:1), encoded by pldB.
- 2-Acyl-sn-glycero-3-phosphoglycerol (n-C18:0) + H2O → Glycerophosphoglycerol + H+ + Octadecanoate (n-C18:0) in the cytosol. Lysophospholipase L2 (2-acylglycerophosphoglycerol, n-C18:0), encoded by pldB.
- 2-Acyl-sn-glycero-3-phosphoglycerol (n-C18:1) + H2O → Glycerophosphoglycerol + H+ + Octadecenoate (n-C18:1) in the cytosol. Lysophospholipase L2 (2-acylglycerophosphoglycerol, n-C18:1), encoded by pldB.
- H2O + 1,2-didodecanoyl-sn-glycerol 3-phosphate → 1,2-Diacyl-sn-glycerol (didodecanoyl, n-C12:0) + Phosphate in the periplasm. Phosphatidate phosphatase (periplasmic, n-C12:0), encoded by pgpB.
- H2O + 1,2-ditetradecanoyl-sn-glycerol 3-phosphate → 1,2-Diacyl-sn-glycerol (ditetradecanoyl, n-C14:0) + Phosphate in the periplasm. Phosphatidate phosphatase (periplasmic, n-C14:0), encoded by pgpB.
- H2O + 1,2-ditetradec-7-enoyl-sn-glycerol 3-phosphate → 1,2-Diacyl-sn-glycerol (ditetradec-7-enoyl, n-C14:1) + Phosphate in the periplasm. Phosphatidate phosphatase (periplasmic, n-C14:1), encoded by pgpB.
- H2O + 1,2-dihexadecanoyl-sn-glycerol 3-phosphate → 1,2-Diacyl-sn-glycerol (dihexadecanoyl, n-C16:0) + Phosphate in the periplasm. Phosphatidate phosphatase (periplasmic, n-C16:0) (EC 3.1.3.4), encoded by pgpB.
- H2O + 1,2-dihexadec-9-enoyl-sn-glycerol 3-phosphate → 1,2-Diacyl-sn-glycerol (dihexadec-9-enoyl, n-C16:1) + Phosphate in the periplasm. Phosphatidate phosphatase (periplasmic, n-C16:1), encoded by pgpB.
- H2O + 1,2-dioctadecanoyl-sn-glycerol 3-phosphate → 1,2-Diacyl-sn-glycerol (dioctadecanoyl, n-C18:0) + Phosphate in the periplasm. Phosphatidate phosphatase (periplasmic, n-C18:0), encoded by pgpB.
- H2O + 1,2-dioctadec-11-enoyl-sn-glycerol 3-phosphate → 1,2-Diacyl-sn-glycerol (dioctadec-11-enoyl, n-C18:1) + Phosphate in the periplasm. Phosphatidate phosphatase (periplasmic, n-C18:1), encoded by pgpB.
- H2O + Phosphatidylglycerophosphate (didodecanoyl, n-C12:0) → Phosphatidylglycerol (didodecanoyl, n-C12:0) + Phosphate in the periplasm. Phosphatidylglycerol phosphate phosphatase (periplasm, n-C14:0) (EC 3.1.3.27), encoded by pgpA or pgpB.
- H2O + Phosphatidylglycerol (didodecanoyl, n-C12:0) → 2-Acyl-sn-glycero-3-phosphoglycerol (n-C12:0) + Dodecanoate (n-C12:0) + H+ in the periplasm. Phospholipase A1 (phosphatidylglycerol, n-C12:0) (periplasm), encoded by pldA.
- H2O + Phosphatidylglycerol (didodecanoyl, n-C12:0) → 1-Acyl-sn-glycero-3-phosphoglycerol (n-C12:0) + Dodecanoate (n-C12:0) + H+ in the periplasm. Phospholipase A2 (phosphatidylglycerol, n-C12:0) (periplasm), encoded by pldA.
- H2O + Phosphatidylglycerophosphate (ditetradecanoyl, n-C14:0) → Phosphatidylglycerol (ditetradecanoyl, n-C14:0) + Phosphate in the periplasm. Phosphatidylglycerol phosphate phosphatase (periplasm, n-C14:0), encoded by pgpB or pgpA.
- H2O + Phosphatidylglycerol (ditetradecanoyl, n-C14:0) → 2-Acyl-sn-glycero-3-phosphoglycerol (n-C14:0) + H+ + Tetradecanoate (n-C14:0) in the periplasm. Phospholipase A1 (phosphatidylglycerol, n-C14:0) (periplasm), encoded by pldA.
- H2O + Phosphatidylglycerol (ditetradecanoyl, n-C14:0) → 1-Acyl-sn-glycero-3-phosphoglycerol (n-C14:0) + H+ + Tetradecanoate (n-C14:0) in the periplasm. Phospholipase A2 (phosphatidylglycerol, n-C14:0) (periplasm), encoded by pldA.
- H2O + Phosphatidylglycerophosphate (ditetradec-7-enoyl, n-C14:1) → Phosphatidylglycerol (ditetradec-7-enoyl, n-C14:1) + Phosphate in the periplasm. Phosphatidylglycerol phosphate phosphatase (periplasm, n-C14:1), encoded by pgpB or pgpA.
- H2O + Phosphatidylglycerol (ditetradec-7-enoyl, n-C14:1) → 2-Acyl-sn-glycero-3-phosphoglycerol (n-C14:1) + H+ + Tetradecenoate (n-C14:1) in the periplasm. Phospholipase A1 (phosphatidylglycerol, n-C14:1) (periplasm), encoded by pldA.
- H2O + Phosphatidylglycerol (ditetradec-7-enoyl, n-C14:1) → 1-Acyl-sn-glycero-3-phosphoglycerol (n-C14:1) + H+ + Tetradecenoate (n-C14:1) in the periplasm. Phospholipase A2 (phosphatidylglycerol, n-C14:1) (periplasm), encoded by pldA.
- H2O + Phosphatidylglycerophosphate (dihexadecanoyl, n-C16:0) → Phosphatidylglycerol (dihexadecanoyl, n-C16:0) + Phosphate in the periplasm. Phosphatidylglycerol phosphate phosphatase (periplasm, n-C16:0) (EC 3.1.3.27), encoded by pgpA or pgpB.
- H2O + Phosphatidylglycerol (dihexadecanoyl, n-C16:0) → 2-Acyl-sn-glycero-3-phosphoglycerol (n-C16:0) + H+ + Hexadecanoate (n-C16:0) in the periplasm. Phospholipase A1 (phosphatidylglycerol, n-C16:0) (periplasm), encoded by pldA.
- H2O + Phosphatidylglycerol (dihexadecanoyl, n-C16:0) → 1-Acyl-sn-glycero-3-phosphoglycerol (n-C16:0) + H+ + Hexadecanoate (n-C16:0) in the periplasm. Phospholipase A2 (phosphatidylglycerol, n-C16:0) (periplasm), encoded by pldA.
- H2O + Phosphatidylglycerophosphate (dihexadec-9-enoyl, n-C16:1) → Phosphatidylglycerol (dihexadec-9-enoyl, n-C16:1) + Phosphate in the periplasm. Phosphatidylglycerol phosphate phosphatase (periplasm, n-C16:1) (EC 3.1.3.27), encoded by pgpB or pgpA.
- H2O + Phosphatidylglycerol (dihexadec-9-enoyl, n-C16:1) → 2-Acyl-sn-glycero-3-phosphoglycerol (n-C16:1) + H+ + Hexadecenoate (n-C16:1) in the periplasm. Phospholipase A1 (phosphatidylglycerol, n-C16:1) (periplasm), encoded by pldA.
- H2O + Phosphatidylglycerol (dihexadec-9-enoyl, n-C16:1) → 1-Acyl-sn-glycero-3-phosphoglycerol (n-C16:1) + H+ + Hexadecenoate (n-C16:1) in the periplasm. Phospholipase A2 (phosphatidylglycerol, n-C16:1) (periplasm), encoded by pldA.
- H2O + Phosphatidylglycerophosphate (dioctadecanoyl, n-C18:0) → Phosphatidylglycerol (dioctadecanoyl, n-C18:0) + Phosphate in the periplasm. Phosphatidylglycerol phosphate phosphatase (periplasm, n-C18:0) (EC 3.1.3.27), encoded by pgpA or pgpB.
- H2O + Phosphatidylglycerol (dioctadecanoyl, n-C18:0) → 2-Acyl-sn-glycero-3-phosphoglycerol (n-C18:0) + H+ + Octadecanoate (n-C18:0) in the periplasm. Phospholipase A1 (phosphatidylglycerol, n-C18:0) (periplasm), encoded by pldA.
- H2O + Phosphatidylglycerol (dioctadecanoyl, n-C18:0) → 1-Acyl-sn-glycero-3-phosphoglycerol (n-C18:0) + H+ + Octadecanoate (n-C18:0) in the periplasm. Phospholipase A2 (phosphatidylglycerol, n-C18:0) (periplasm), encoded by pldA.
- H2O + Phosphatidylglycerophosphate (dioctadec-11-enoyl, n-C18:1) → Phosphatidylglycerol (dioctadec-11-enoyl, n-C18:1) + Phosphate in the periplasm. Phosphatidylglycerol phosphate phosphatase (periplasm, n-C18:1) (EC 3.1.3.27), encoded by pgpA or pgpB.
- H2O + Phosphatidylglycerol (dioctadec-11-enoyl, n-C18:1) → 2-Acyl-sn-glycero-3-phosphoglycerol (n-C18:1) + H+ + Octadecenoate (n-C18:1) in the periplasm. Phospholipase A1 (phosphatidylglycerol, n-C18:1) (periplasm), encoded by pldA.
- H2O + Phosphatidylglycerol (dioctadec-11-enoyl, n-C18:1) → 1-Acyl-sn-glycero-3-phosphoglycerol (n-C18:1) + H+ + Octadecenoate (n-C18:1) in the periplasm. Phospholipase A2 (phosphatidylglycerol, n-C18:1) (periplasm), encoded by pldA.
- H2O + 1,2-didodecanoyl-sn-glycerol 3-phosphate → 2-dodecanoyl-sn-glycerol 3-phosphate + Dodecanoate (n-C12:0) in the periplasm. Phospholipase A1 (phosphatidate, n-C12:0) (periplasm) (EC 3.1.1.32), encoded by pldA.
- H2O + 1,2-ditetradecanoyl-sn-glycerol 3-phosphate → 2-tetradecanoyl-sn-glycerol 3-phosphate + Tetradecanoate (n-C14:0) in the periplasm. Phospholipase A1 (phosphatidate, n-C14:0) (periplasm) (EC 3.1.1.32), encoded by pldA.
- H2O + 1,2-ditetradec-7-enoyl-sn-glycerol 3-phosphate → 2-tetradec-7-enoyl-sn-glycerol 3-phosphate + Tetradecenoate (n-C14:1) in the periplasm. Phospholipase A1 (phosphatidate, n-C14:1) (periplasm) (EC 3.1.1.32), encoded by pldA.
- H2O + 1,2-dihexadecanoyl-sn-glycerol 3-phosphate → 2-hexadecanoyl-sn-glycerol 3-phosphate + Hexadecanoate (n-C16:0) in the periplasm. Phospholipase A1 (phosphatidate, n-C16:0) (periplasm) (EC 3.1.1.32), encoded by pldA.
- H2O + 1,2-dihexadec-9-enoyl-sn-glycerol 3-phosphate → 2-hexadec-9-enoyl-sn-glycerol 3-phosphate + Hexadecenoate (n-C16:1) in the periplasm. Phospholipase A1 (phosphatidate, n-C16:1) (periplasm), encoded by pldA.
- H2O + 1,2-dioctadecanoyl-sn-glycerol 3-phosphate → 2-octadecanoyl-sn-glycerol 3-phosphate + Octadecanoate (n-C18:0) in the periplasm. Phospholipase A1 (phosphatidate, n-C18:0) (periplasm) (EC 3.1.1.32), encoded by pldA.
- H2O + 1,2-dioctadec-11-enoyl-sn-glycerol 3-phosphate → 2-octadec-11-enoyl-sn-glycerol 3-phosphate + Octadecenoate (n-C18:1) in the periplasm. Phospholipase A1 (phosphatidate, n-C18:1) (periplasm), encoded by pldA.
- H2O + Phosphatidylethanolamine (didodecanoyl, n-C12:0) → 2-Acyl-sn-glycero-3-phosphoethanolamine (n-C12:0) + Dodecanoate (n-C12:0) + H+ in the periplasm. Phospholipase A1 (phosphatidylethanolamine, n-C12:0) (periplasm), encoded by pldA.
- H2O + Phosphatidylethanolamine (ditetradecanoyl, n-C14:0) → 2-Acyl-sn-glycero-3-phosphoethanolamine (n-C14:0) + H+ + Tetradecanoate (n-C14:0) in the periplasm. Phospholipase A1 (phosphatidylethanolamine, n-C14:0) (periplasm), encoded by pldA.
- H2O + Phosphatidylethanolamine (ditetradec-7-enoyl, n-C14:1) → 2-Acyl-sn-glycero-3-phosphoethanolamine (n-C14:1) + H+ + Tetradecenoate (n-C14:1) in the periplasm. Phospholipase A1 (phosphatidylethanolamine, n-C14:1) (periplasm), encoded by pldA.
- H2O + Phosphatidylethanolamine (dihexadecanoyl, n-C16:0) → 2-Acyl-sn-glycero-3-phosphoethanolamine (n-C16:0) + H+ + Hexadecanoate (n-C16:0) in the periplasm. Phospholipase A1 (phosphatidylethanolamine, n-C16:0) (periplasm) (EC 3.1.1.32), encoded by pldA.
- H2O + Phosphatidylethanolamine (dihexadec-9enoyl, n-C16:1) → 2-Acyl-sn-glycero-3-phosphoethanolamine (n-C16:1) + H+ + Hexadecenoate (n-C16:1) in the periplasm. Phospholipase A1 (phosphatidylethanolamine, n-C16:1) (periplasm), encoded by pldA.
- H2O + Phosphatidylethanolamine (dioctadecanoyl, n-C18:0) → 2-Acyl-sn-glycero-3-phosphoethanolamine (n-C18:0) + H+ + Octadecanoate (n-C18:0) in the periplasm. Phospholipase A1 (phosphatidylethanolamine, n-C18:0) (periplasm) (EC 3.1.1.32), encoded by pldA.
- H2O + Phosphatidylethanolamine (dioctadec-11-enoyl, n-C18:1) → 2-Acyl-sn-glycero-3-phosphoethanolamine (n-C18:1) + H+ + Octadecenoate (n-C18:1) in the periplasm. Phospholipase A1 (phosphatidylethanolamine, n-C18:1) (periplasm), encoded by pldA.
- H2O + 1,2-didodecanoyl-sn-glycerol 3-phosphate → 1-dodecanoyl-sn-glycerol 3-phosphate + Dodecanoate (n-C12:0) + H+ in the periplasm. Phospholipase A2 (phosphatidate, n-C12:0) (periplasm) (EC 3.1.1.4), encoded by pldA.
- H2O + 1,2-ditetradecanoyl-sn-glycerol 3-phosphate → 1-tetradecanoyl-sn-glycerol 3-phosphate + H+ + Tetradecanoate (n-C14:0) in the periplasm. Phospholipase A2 (phosphatidate, n-C14:0) (periplasm) (EC 3.1.1.4), encoded by pldA.
- H2O + 1,2-ditetradec-7-enoyl-sn-glycerol 3-phosphate → 1-tetradec-7-enoyl-sn-glycerol 3-phosphate + H+ + Tetradecenoate (n-C14:1) in the periplasm. Phospholipase A2 (phosphatidate, n-C14:1) (periplasm) (EC 3.1.1.4), encoded by pldA.
- H2O + 1,2-dihexadecanoyl-sn-glycerol 3-phosphate → 1-hexadecanoyl-sn-glycerol 3-phosphate + H+ + Hexadecanoate (n-C16:0) in the periplasm. Phospholipase A2 (phosphatidate, n-C16:0) (periplasm) (EC 3.1.1.4), encoded by pldA.
- H2O + 1,2-dioctadecanoyl-sn-glycerol 3-phosphate → 1-octadecanoyl-sn-glycerol 3-phosphate + H+ + Octadecanoate (n-C18:0) in the periplasm. Phospholipase A2 (phosphatidate, n-C18:0) (periplasm) (EC 3.1.1.4), encoded by pldA.
- H2O + 1,2-dioctadec-11-enoyl-sn-glycerol 3-phosphate → 1-octadec-11-enoyl-sn-glycerol 3-phosphate + H+ + Octadecenoate (n-C18:1) in the periplasm. Phospholipase A2 (phosphatidate, n-C18:1) (periplasm), encoded by pldA.
- H2O + Phosphatidylethanolamine (didodecanoyl, n-C12:0) → 1-Acyl-sn-glycero-3-phosphoethanolamine (n-C12:0) + Dodecanoate (n-C12:0) + H+ in the periplasm. Phospholipase A2 (phosphatidylethanolamine, n-C12:0) (periplasm), encoded by pldA.
- H2O + Phosphatidylethanolamine (ditetradecanoyl, n-C14:0) → 1-Acyl-sn-glycero-3-phosphoethanolamine (n-C14:0) + H+ + Tetradecanoate (n-C14:0) in the periplasm. Phospholipase A2 (phosphatidylethanolamine, n-C14:0) (periplasm), encoded by pldA.
- H2O + Phosphatidylethanolamine (ditetradec-7-enoyl, n-C14:1) → 1-Acyl-sn-glycero-3-phosphoethanolamine (n-C14:1) + H+ + Tetradecenoate (n-C14:1) in the periplasm. Phospholipase A2 (phosphatidylethanolamine, n-C14:1) (periplasm), encoded by pldA.
- H2O + Phosphatidylethanolamine (dihexadecanoyl, n-C16:0) → 1-Acyl-sn-glycero-3-phosphoethanolamine (n-C16:0) + H+ + Hexadecanoate (n-C16:0) in the periplasm. Phospholipase A2 (phosphatidylethanolamine, n-C16:0) (periplasm), encoded by pldA.
- H2O + Phosphatidylethanolamine (dihexadec-9enoyl, n-C16:1) → 1-Acyl-sn-glycero-3-phosphoethanolamine (n-C16:1) + H+ + Hexadecenoate (n-C16:1) in the periplasm. Phospholipase A2 (phosphatidylethanolamine, n-C16:1) (periplasm), encoded by pldA.
- H2O + Phosphatidylethanolamine (dioctadecanoyl, n-C18:0) → 1-Acyl-sn-glycero-3-phosphoethanolamine (n-C18:0) + H+ + Octadecanoate (n-C18:0) in the periplasm. Phospholipase A2 (phosphatidylethanolamine, n-C18:0) (periplasm), encoded by pldA.
- H2O + Phosphatidylethanolamine (dioctadec-11-enoyl, n-C18:1) → 1-Acyl-sn-glycero-3-phosphoethanolamine (n-C18:1) + H+ + Octadecenoate (n-C18:1) in the periplasm. Phospholipase A2 (phosphatidylethanolamine, n-C18:1) (periplasm), encoded by pldA.